EMBL GEMs Clostridium bolteae 90A9: Inorganic Ion Transport and Metabolism
Organism: Clostridium bolteae 90A9
34 reactions and 20 genes.
The model file names no subsystems; reactions are grouped by the subsystem or pathway that their identifiers have in BiGG, VMH, KEGG or MetaCyc, so a group may be only a fragment of its pathway.

1. Arsenate reductase, EC 1.20.4.1
   Arsenate + 2 Reduced glutathione -> Arsenite + Oxidized glutathione + H2O  (cytosol)
   Genes: HMPREF1085_RS25965

2. Chloride transport out via proton antiport (2:1) (periplasm)
   H+ [cytosol] + 2 Chloride [periplasm] -> 2 Chloride [cytosol] + H+ [periplasm]
   Genes: HMPREF1085_RS06300

3. Fe-enterobactin transport via ABC system (periplasm), EC 3.6.3.34
   ATP [cytosol] + H2O [cytosol] + Fe-enterobactin [periplasm] -> ADP [cytosol] + Fe-enterobactin [cytosol] + H+ [cytosol] + Phosphate [cytosol]

4. Fe-enterobactin reduction (Fe(III)-unloading)
   2 Fe-enterobactin + Reduced riboflavin -> 2 Enterochelin + 2 Fe2+ + 2 H+ + Riboflavin  (cytosol)

5. Iron (Fe+2) transport out via proton antiport (periplasm)
   Fe2+ [cytosol] + H+ [periplasm] -> H+ [cytosol] + Fe2+ [periplasm]
   Genes: HMPREF1085_RS02665

6. Iron (II) transport via ABC system (periplasm)
   ATP [cytosol] + H2O [cytosol] + Fe2+ [periplasm] -> ADP [cytosol] + Fe2+ [cytosol] + H+ [cytosol] + Phosphate [cytosol]
   Genes: HMPREF1085_RS09780 or HMPREF1085_RS17825

7. Iron (+2) transport in via permease (no H+)
   Fe2+ [periplasm] -> Fe2+ [cytosol]
   Genes: HMPREF1085_RS08220

8. Enterochelin transport (secretion periplasm)
   Enterochelin [periplasm] + H+ [periplasm] -> H+ [cytosol] + Enterochelin [extracellular space]

9. Potassium ABC transporter (periplasm), EC 3.6.3.12
   ATP [cytosol] + H2O [cytosol] + Potassium [periplasm] -> ADP [cytosol] + H+ [cytosol] + Potassium [cytosol] + Phosphate [cytosol]
   Genes: kdpC and kdpB and kdpA

10. Potassium transport in via proton symport (periplasm)
   H+ [periplasm] + Potassium [periplasm] -> H+ [cytosol] + Potassium [cytosol]
   Genes: trkA

11. Magnesium (Mg+2) ABC transporter (ubtake, periplasm), EC 3.6.3.2
   ATP [cytosol] + H2O [cytosol] + Magnesium [periplasm] -> ADP [cytosol] + H+ [cytosol] + Magnesium [cytosol] + Phosphate [cytosol]
   Genes: HMPREF1085_RS05760 or HMPREF1085_RS22770 or mgtE

12. Ammonia reversible transport (periplasm)
   Ammonium [periplasm] <-> Ammonium [cytosol]
   Genes: none (spontaneous)

13. Nickle (Ni+2) ABC transporter (periplasm), EC 3.6.3.24
   ATP [cytosol] + H2O [cytosol] + Nickel [cytosol] -> ADP [cytosol] + H+ [cytosol] + Phosphate [cytosol] + Nickel [periplasm]
   Genes: HMPREF1085_RS19540

14. Nickle (Ni+2) transport out via proton antiport (periplasm)
   Nickel [cytosol] + H+ [periplasm] -> H+ [cytosol] + Nickel [periplasm]
   Genes: HMPREF1085_RS02665

15. Phosphate reversible transport via symport (periplasm)
   H+ [periplasm] + Phosphate [periplasm] <-> H+ [cytosol] + Phosphate [cytosol]
   Genes: HMPREF1085_RS15860

16. Salmochelin S4 Fe III transport via ABC system periplasm
   ATP [cytosol] + H2O [cytosol] + Salmochelin-S4-Fe-III [periplasm] -> ADP [cytosol] + H+ [cytosol] + Phosphate [cytosol] + Salmochelin-S4-Fe-III [cytosol]

17. Salmochelin S4 Fe III reduction Fe III unloading
   Reduced riboflavin + 2 Salmochelin-S4-Fe-III -> 2 Fe2+ + 2 H+ + Riboflavin + 2 Salmochelin-S4  (cytosol)

18. Salmochelin S4 transport secretion periplasm
   H+ [periplasm] + Salmochelin-S4 [periplasm] -> H+ [cytosol] + Salmochelin-S4 [extracellular space]

19. Sulfate transport in via proton symport (periplasm to cytoplasm)
   H+ [periplasm] + Sulfate [periplasm] -> H+ [cytosol] + Sulfate [cytosol]
   Genes: HMPREF1085_RS07645

20. Cadmium (Cd+2) ABC transporter (periplasm), EC 3.6.3.46
   ATP [cytosol] + Cadmium [cytosol] + H2O [cytosol] -> ADP [cytosol] + H+ [cytosol] + Phosphate [cytosol] + Cadmium [periplasm]
   Genes: HMPREF1085_RS19540

21. Cadmium (+2) transport in via permease (no H+)
   Cadmium [periplasm] -> Cadmium [cytosol]
   Genes: HMPREF1085_RS08220

22. Cadmium (Cd+2) transport out via proton antiport (periplasm)
   Cadmium [cytosol] + H+ [periplasm] -> H+ [cytosol] + Cadmium [periplasm]
   Genes: HMPREF1085_RS02665

23. Cobalt (Co+2) ABC transporter (periplasm)
   ATP [cytosol] + Co2+ [cytosol] + H2O [cytosol] -> ADP [cytosol] + H+ [cytosol] + Phosphate [cytosol] + Co2+ [periplasm]
   Genes: HMPREF1085_RS19540

24. Cobalt transport in via permease (no H+)
   Co2+ [periplasm] -> Co2+ [cytosol]
   Genes: HMPREF1085_RS08220

25. Cobalt (Co+2) transport out via proton antiport (periplasm)
   Co2+ [cytosol] + H+ [periplasm] -> H+ [cytosol] + Co2+ [periplasm]
   Genes: HMPREF1085_RS02665

26. Copper (Cu+2) ABC transporter (periplasm), EC 3.6.3.4
   ATP [cytosol] + Cu2+ [cytosol] + H2O [cytosol] -> ADP [cytosol] + H+ [cytosol] + Phosphate [cytosol] + Cu2+ [periplasm]
   Genes: HMPREF1085_RS19540

27. Copper transport in via permease (no H+)
   Cu2+ [periplasm] -> Cu2+ [cytosol]
   Genes: HMPREF1085_RS08220

28. Manganese (Mn+2) transport out via proton antiport (periplasm)
   Mn2+ [cytosol] + H+ [periplasm] -> H+ [cytosol] + Mn2+ [periplasm]
   Genes: HMPREF1085_RS02665

29. Manganese transport in via permease (no H+)
   Mn2+ [periplasm] -> Mn2+ [cytosol]
   Genes: HMPREF1085_RS08220

30. Manganese Mn2 transport via ABC system periplasm, EC 3.6.3.35
   ATP [cytosol] + H2O [cytosol] + Mn2+ [periplasm] -> ADP [cytosol] + H+ [cytosol] + Mn2+ [cytosol] + Phosphate [cytosol]
   Genes: HMPREF1085_RS08575 and HMPREF1085_RS08580 and HMPREF1085_RS08585

31. Zinc (Zn+2) ABC transporter, efflux (periplasm), EC 3.6.3.5
   ATP [cytosol] + H2O [cytosol] + Zinc [cytosol] -> ADP [cytosol] + H+ [cytosol] + Phosphate [cytosol] + Zinc [periplasm]
   Genes: HMPREF1085_RS15475 or HMPREF1085_RS19540

32. Zinc transport in via permease (no H+)
   Zinc [periplasm] -> Zinc [cytosol]
   Genes: HMPREF1085_RS08220

33. Zinc (Zn+2) transport out via proton antiport (periplasm)
   Zinc [cytosol] + H+ [periplasm] -> H+ [cytosol] + Zinc [periplasm]
   Genes: HMPREF1085_RS02665

34. Zinc (Zn+2) transport via ABC system (periplasm), EC 3.6.3.5
   ATP [cytosol] + H2O [cytosol] + Zinc [periplasm] -> ADP [cytosol] + H+ [cytosol] + Phosphate [cytosol] + Zinc [cytosol]
   Genes: HMPREF1085_RS08575 and HMPREF1085_RS08580 and HMPREF1085_RS08585